Gut microbiome atlas model msp_0884: Lysine biosynthesis
Organism: Veillonella atypica (metagenomic species pangenome msp_0884)
15 reactions.
The model file names no subsystems; reactions are grouped by the subsystem or pathway that their identifiers have in BiGG, VMH, KEGG or MetaCyc, so a group may be only a fragment of its pathway.

reaction | equation | compartment | EC | gene rule | PMID
rxn01423: L-2-Aminoadipate:2-oxoglutarate aminotransferase | 2-Oxoglutarate + L-2-Aminoadipate ⇌ L-Glutamate + 2-Oxoadipate | cytosol | 2.6.1.39 | - | -
rxn03086: Acetyl-L,L-diaminopimelate aminotransferase | 2-Oxoglutarate + N-acetyl-LL-2,6-diaminopimelate ⇌ L-Glutamate + L-2-Acetamido-6-oxopimelate | cytosol | 2.6.1.- | - | -
rxn03087: N-Succinyl-L-2,6-diaminoheptanedioate:2-ocoglytarate | 2-Oxoglutarate + N-Succinyl-L-2,6-diaminopimelate ⇌ L-Glutamate + N-Succinyl-L-2-amino-6-oxopimelate | cytosol | 2.6.1.17 | - | -
rxn03030: Acetyl-CoA:L-2,3,4,5-tetrahydrodipicolinate N2-acetyltransferase | H2O + Acetyl-CoA + tetrahydrodipicolinate ⇌ CoA + L-2-Acetamido-6-oxopimelate | cytosol | 2.3.1.89 | - | -
rxn01972: N6-Acetyl-LL-2,6-diaminoheptanedioate amidohydrolase | H2O + N-acetyl-LL-2,6-diaminopimelate → Acetate + LL-2,6-Diaminopimelate | cytosol | 3.5.1.47 | - | -
rxn01973: N-Succinyl-LL-2,6-diaminoheptanedioate amidohydrolase | H2O + N-Succinyl-L-2,6-diaminopimelate ⇌ Succinate + LL-2,6-Diaminopimelate | cytosol | 3.5.1.18 | - | -
rxn01974: LL-2,6-Diaminoheptanedioate 2-epimerase | LL-2,6-Diaminopimelate ⇌ meso-2,6-Diaminopimelate | cytosol | 5.1.1.7 | - | -
rxn00313: meso-2,6-Diaminoheptanedioate carboxy-lyase | H+ + meso-2,6-Diaminopimelate → CO2 + L-Lysine | cytosol | 4.1.1.20 | - | -
rxn00510: N6-(L-1,3-Dicarboxypropyl)-L-lysine:NAD+ oxidoreductase | NADH + 2-Oxoglutarate + L-Lysine + H+ → H2O + NAD + Saccharopine | cytosol | 1.5.1.7 | - | -
rxn01991: meso-2,6-diaminoheptanedioate:NADP+ oxidoreductase (deaminating) | H2O + NADP + meso-2,6-Diaminopimelate ⇌ NADPH + NH3 + H+ + L-2-Amino-6-oxopimelate | cytosol | 1.4.1.16 | - | -
rxn02011: UDP-N-acetylmuramoyl-L-alanyl-D-glutamate:meso-2,6- | ATP + meso-2,6-Diaminopimelate + UDP-N-acetylmuramoyl-L-alanyl-D-glutamate → ADP + Phosphate + H+ + UDP-N-acetylmuramoyl-L-alanyl-D-gamma-glutamyl-meso-2-6-diaminopimelate | cytosol | 6.3.2.13 | - | -
rxn03164: UDP-N-acetylmuramoyl-L-alanyl-D-glutamyl-meso-2,6- | ATP + Ala-Ala + UDP-N-acetylmuramoyl-L-alanyl-D-gamma-glutamyl-meso-2-6-diaminopimelate → ADP + Phosphate + H+ + UDP-N-acetylmuramoyl-L-alanyl-D-glutamyl-6-carboxy-L-lysyl-D-alanyl- D-alanine | cytosol | 6.3.2.10, 6.3.2.15 | - | -
rxn07441: LL-2,6-diaminoheptanedioate:2-oxoglutarate aminotransferase | 2-Oxoglutarate + LL-2,6-Diaminopimelate → H2O + L-Glutamate + H+ + tetrahydrodipicolinate | cytosol | 2.6.1.83 | - | -
rxn02928: 2,3,4,5-Tetrahydrodipicolinate:NAD+ oxidoreductase | NAD + tetrahydrodipicolinate ⇌ NADH + H+ + Dihydrodipicolinate | cytosol | 1.3.1.26 | - | -
rxn02929: 2,3,4,5-Tetrahydrodipicolinate:NADP+ oxidoreductase | NADP + tetrahydrodipicolinate ⇌ NADPH + H+ + Dihydrodipicolinate | cytosol | 1.3.1.26 | - | -